De Novo Triacylglycerol Biosynthesis TG(20:4(5Z,8Z,11Z,14Z)/22:5(4Z,7Z,10Z,13Z,16Z)/22:6(4Z,7Z,10Z,13Z,16Z,19Z)) (SMP0024914, PW025789)

Organism: Homo sapiens
Category: Metabolite Pathway / Metabolic

Description
A triglyceride (TG, triacylglycerol, TAG, or triacylglyceride) is an ester derived from glycerol and three fatty acids. Triglycerides are the main constituents of body fat in humans and other animals, as well as vegetable fat. They are also present in the blood to enable the bidirectional transference of adipose fat and blood glucose from the liver, and are a major component of human skin oils. (Wikipedia) De novo biosynthesis of triglycerides is also known as the phosphatidic acid pathway, and it is mainly associated with the liver and adipose tissue. All membrane-localized enzymes are coloured dark green in the image. First, dihydroxyacetone phosphate (or glycerone phosphate) from glycolysis is used by the cytosolic enzyme glycerol-3-phosphate dehydrogenase [NAD(+)] to synthesize sn-glycerol 3-phosphate. Second, the mitochondrial outer membrane enzyme glycerol-3-phosphate acyltransferase esterifies an acyl-group to the sn-1 position of sn-glycerol 3-phosphate to form 1-acyl-sn-glycerol 3-phosphate (lysophosphatidic acid or LPA). The next three steps are localized to the endoplasmic reticulum membrane. The enzyme 1-acyl-sn-glycerol-3-phosphate acyltransferase converts LPA into phosphatidic acid (1,2-diacyl-sn-glycerol 3-phosphate) by esterifying an acyl-group to the sn-2 position of the glycerol backbone. Next, magnesium-dependent phosphatidate phosphatase catalyzes the conversion of phosphatidic acid into diacylglycerol. Last, the enzyme diacylglycerol O-acyltransferase synthesizes triacylglycerol from diacylglycerol and a fatty acyl-CoA.

Reactions
1. NADH + Dihydroxyacetone phosphate + Hydrogen Ion => NAD + Glycerol 3-phosphate; catalysed by Glycerol-3-phosphate dehydrogenase [NAD(+)], cytoplasmic (GPD1)
2. Arachidonyl-CoA + Glycerol 3-phosphate => Coenzyme A + LPA(20:4(5Z,8Z,11Z,14Z)/0:0); catalysed by Glycerol-3-phosphate acyltransferase 1, mitochondrial (GPAM)
3. Osbondoyl-CoA + LPA(20:4(5Z,8Z,11Z,14Z)/0:0) => Coenzyme A + PA(20:4(5Z,8Z,11Z,14Z)/22:5(4Z,7Z,10Z,13Z,16Z)); catalysed by 1-acyl-sn-glycerol-3-phosphate acyltransferase alpha (AGPAT1)
4. Water + PA(20:4(5Z,8Z,11Z,14Z)/22:5(4Z,7Z,10Z,13Z,16Z)) => DG(20:4(5Z,8Z,11Z,14Z)/22:5(4Z,7Z,10Z,13Z,16Z)/0:0) + Phosphate; catalysed by Phosphatidate phosphatase LPIN1 (LPIN1)
5. Docosahexaenoyl-CoA + DG(20:4(5Z,8Z,11Z,14Z)/22:5(4Z,7Z,10Z,13Z,16Z)/0:0) => Coenzyme A + TG(20:4(5Z,8Z,11Z,14Z)/22:5(4Z,7Z,10Z,13Z,16Z)/22:6(4Z,7Z,10Z,13Z,16Z,19Z)); catalysed by Diacylglycerol O-acyltransferase 1 (DGAT1)

Linked pathways
Glycolysis via Dihydroxyacetone phosphate

Proteins
Glycerol-3-phosphate acyltransferase 1, mitochondrial (GPAM, Q9HCL2); Glycerol-3-phosphate dehydrogenase [NAD(+)], cytoplasmic (GPD1, P21695); 1-acyl-sn-glycerol-3-phosphate acyltransferase alpha (AGPAT1, Q99943); Diacylglycerol O-acyltransferase 1 (DGAT1, O75907); Phosphatidate phosphatase LPIN1 (LPIN1, Q14693)

Metabolites
Arachidonyl-CoA; Coenzyme A; DG(20:4(5Z,8Z,11Z,14Z)/22:5(4Z,7Z,10Z,13Z,16Z)/0:0); Dihydroxyacetone phosphate; Docosahexaenoyl-CoA; Glycerol 3-phosphate; Hydrogen Ion; LPA(20:4(5Z,8Z,11Z,14Z)/0:0); NAD; NADH; Osbondoyl-CoA; PA(20:4(5Z,8Z,11Z,14Z)/22:5(4Z,7Z,10Z,13Z,16Z)); Phosphate; TG(20:4(5Z,8Z,11Z,14Z)/22:5(4Z,7Z,10Z,13Z,16Z)/22:6(4Z,7Z,10Z,13Z,16Z,19Z)); Water

References
PMID 18238778, PMID 21873652, PMID 16214399, PMID 8944226, PMID 24549054, PMID 7772607, PMID 14702039, PMID 17974005